# Butanoate metabolism - Sphingobium sp. JS3065
KEGG pathway spjs00650
Organism: Sphingobium sp. JS3065 (Prokaryotes > Bacteria > Alphaproteobacteria > Sphingobium)
Genes are placed on KEGG's reference pathway by orthology. The organism may not use every step.
Only part of this genome's gene assignments is listed here.
Class: Metabolism > Carbohydrate metabolism

[Reactions]
Acetyl-CoA <=> Acetoacetyl-CoA. 2 Acetyl-CoA <=> CoA + Acetoacetyl-CoA (R00238, EC 2.3.1.9). Catalysed by acetyl-CoA C-acetyltransferase: bktB (NUH86_04755), NUH86_05915.
Succinate <=> Fumarate. Quinone + Succinate <=> Hydroquinone + Fumarate (R02164, EC 1.3.5.1). Catalysed by succinate dehydrogenase flavoprotein subunit: sdhA (NUH86_11530); succinate dehydrogenase cytochrome b subunit: sdhC (NUH86_11540); succinate dehydrogenase membrane anchor subunit: sdhD (NUH86_11535).
Pyruvate => (S)-2-Acetolactate. (S)-2-Acetolactate + CO2 <=> 2 Pyruvate (R00226, EC 2.2.1.6). Catalysed by acetolactate synthase I/III small subunit: ilvN (NUH86_07135).
Crotonoyl-CoA <=> (S)-3-Hydroxybutanoyl-CoA. (S)-3-Hydroxybutanoyl-CoA <=> Crotonoyl-CoA + H2O (R03026, EC 4.2.1.17). Catalysed by enoyl-CoA hydratase: NUH86_07395.
(S)-3-Hydroxybutanoyl-CoA <=> Acetoacetyl-CoA. (S)-3-Hydroxybutanoyl-CoA + NAD+ <=> Acetoacetyl-CoA + NADH + H+ (R01975, EC 1.1.1.35). Catalysed by 3-hydroxyacyl-CoA dehydrogenase: NUH86_06385, NUH86_17620, NUH86_24165.
(R)-3-Hydroxybutanoyl-CoA <=> Acetoacetyl-CoA. (R)-3-Hydroxybutanoyl-CoA + NADP+ <=> Acetoacetyl-CoA + NADPH + H+ (R01977, EC 1.1.1.36). Catalysed by acetoacetyl-CoA reductase: phbB (NUH86_21550).
Poly-beta-hydroxybutyrate <=> (R)-3-((R)-3-Hydroxybutanoyloxy)butanoate. Poly-beta-hydroxybutyrate + H2O <=> Poly[(R)-3-hydroxybutanoate]x + (R)-3-((R)-3-Hydroxybutanoyloxy)butanoate (R05118, EC 3.1.1.75). Catalysed by poly(3-hydroxybutyrate) depolymerase: phaZ (NUH86_03335).
